nies144 (asaldivar93/haematococcus_lacustris): G_Fatty acid metabolism
Organism: an organism or community that the file does not name
19 reactions and 3 genes.

1. long-chain-fatty-acid-[acyl-carrier-protein] ligase (18:1(9Z)) (AACP1819ZS)
   acyl carrier protein + ATP + octadecenoate (18:1(9Z)) → AMP + H+ + cis-octadec-9-enoyl-[acyl-carrier protein] ((9Z)-n-C18:1) + Diphosphate  (chloroplast)

2. long-chain-fatty-acid-[acyl-carrier-protein] ligase (14:0) (AACPS1), EC 6.2.1.20
   acyl carrier protein + ATP + tetradecanoate (n-C14:0) → AMP + H+ + Myristoyl-ACP (n-C14:0ACP) + Diphosphate  (chloroplast)

3. long-chain-fatty-acid-[acyl-carrier-protein] ligase (16:0) (AACPS3), EC 6.2.1.20
   acyl carrier protein + ATP + Hexadecanoate (n-C16:0) → AMP + H+ + Palmitoyl-ACP (n-C16:0ACP) + Diphosphate  (chloroplast)

4. long-chain-fatty-acid-[acyl-carrier-protein] ligase (16:1(9Z)) (AACPS4)
   acyl carrier protein + ATP + Hexadecenoate (16:1(9Z)) → AMP + H+ + cis-hexadec-9-enoyl-[acyl-carrier protein] ((9Z)-n-C16:1) + Diphosphate  (chloroplast)

5. long-chain-fatty-acid-[acyl-carrier-protein] ligase (18:1(11Z)) (AACPS5)
   acyl carrier protein + ATP + octadecenoate (18:1(11Z)) → AMP + H+ + cis-octadec-11-enoyl-[acyl-carrier protein] ((11Z)-n-C18:1) + Diphosphate  (chloroplast)

6. long-chain-fatty-acid-[acyl-carrier-protein] ligase (18:0) (AACPS6), EC 6.2.1.20
   acyl carrier protein + ATP + octadecanoate (n-C18:0) → AMP + H+ + Octadecanoyl-ACP (n-C18:0ACP) + Diphosphate  (chloroplast)

7. Decanoyl-CoA:(acceptor) 2,3-oxidoreductase (ACOA100OR), EC 1.3.99.3
   Decanoyl-CoA (n-C10:0CoA) + FAD → trans-Dec-2-enoyl-CoA + FADH2  (glyoxysome)
   Genes: GFH29613.1 or GFH06166.1

8. Lauroyl-CoA:(acceptor) 2,3-oxidoreductase (ACOA120OR), EC 1.3.3.6, 1.3.8.7, 1.3.8.8
   Dodecanoyl-CoA (n-C12:0CoA) + FAD → trans-Dodec-2-enoyl-CoA + FADH2  (glyoxysome)
   Genes: GFH06166.1 or GFH29613.1

9. Tetradecanoyl-CoA:(acceptor) 2,3-oxidoreductase (ACOA140OR), EC 1.3.3.6, 1.3.8.7, 1.3.8.8
   FAD + Tetradecanoyl-CoA (n-C14:0CoA) → FADH2 + trans-Tetradec-2-enoyl-CoA  (glyoxysome)
   Genes: GFH29613.1 or GFH06166.1

10. Palmitoyl-CoA:oxygen 2-oxidoreductase (ACOA160OR), EC 1.3.3.6, 1.3.8.7, 1.3.8.8
   FAD + Palmitoyl-CoA (n-C16:0CoA) → FADH2 + trans-Hexadec-2-enoyl-CoA  (glyoxysome)
   Genes: GFH06166.1 or GFH29613.1

11. Butanoyl-CoA:oxygen 2-oxidoreductase (ACOA40OR), EC 1.3.3.6, 1.3.8.1, 1.3.8.7
   Butanoyl-CoA + FAD → Crotonoyl-CoA + FADH2  (glyoxysome)
   Genes: GFH06166.1 or GFH29613.1

12. Hexanoyl-CoA:(acceptor) 2,3-oxidoreductase (ACOA60OR), EC 1.3.99.3
   FAD + Hexanoyl-CoA (n-C6:0CoA) → FADH2 + trans-Hex-2-enoyl-CoA  (glyoxysome)
   Genes: GFH29613.1 or GFH06166.1

13. Octanoyl-CoA:oxygen 2-oxidoreductase (ACOA80OR), EC 1.3.3.6, 1.3.8.7, 1.3.8.8
   FAD + Octanoyl-CoA (n-C8:0CoA) → FADH2 + trans-Oct-2-enoyl-CoA  (glyoxysome)
   Genes: GFH29613.1 or GFH06166.1

14. Coniferonic acid:CoA ligase (AMP-forming) (CACOAL)
   ATP + coniferonic acid (18:4(5Z,9Z,12Z,15Z)) + CoA → AMP + coniferonyl-coa + H+ + Diphosphate  (cytoplasm)
   Genes: GFH21073.1

15. Palmitate:CoA ligase (AMP-forming) (FACOAL160), EC 6.2.1.3
   ATP + CoA + Hexadecanoate (n-C16:0) → AMP + Palmitoyl-CoA (n-C16:0CoA) + Diphosphate  (cytoplasm)
   Genes: GFH21073.1

16. Linoleic acid:CoA ligase (AMP-forming) (FACOAL1821), EC 6.2.1.3
   ATP + CoA + linoleic acid (all cis C18:2) n-6 → AMP + linoleic coenzyme A + Diphosphate  (cytoplasm)
   Genes: GFH21073.1

17. alpha-Linolenic acid:CoA ligase (AMP-forming) (FACOAL1832), EC 6.2.1.3
   ATP + CoA + alpha-Linolenic acid, C18:3, n-3 → AMP + alpha-Linolenoyl-CoA + Diphosphate  (cytoplasm)
   Genes: GFH21073.1

18. gamma-Linolenic acid:CoA ligase (AMP-forming) (FACOAL1831)
   ATP + CoA + gamma-linolenic acid → AMP + gamma-linolenoyl-CoA + Diphosphate  (cytoplasm)
   Genes: GFH21073.1

19. Pinolenic acid:CoA ligase (AMP-forming) (PACOAL)
   ATP + CoA + pinolenic acid (18:3(5Z,9Z,12Z)) → AMP + pinolenyl-coa + Diphosphate  (cytoplasm)
   Genes: GFH21073.1

Genes: GFH29613.1, GFH06166.1, GFH21073.1